Tyrosine metabolism in Gardnerella vaginalis
Subsystem of 2702.174 (emmamglass/bacterialvaginosis_interactions), a genome-scale metabolic model of Gardnerella vaginalis. It holds 5 reactions and 4 genes.
The model file names no subsystems; reactions are grouped by the subsystem or pathway that their identifiers have in BiGG, VMH, KEGG or MetaCyc, so a group may be only a fragment of its pathway.
Identifiers like mtv:RVBD_0781 are KEGG genes, often of other species, which seem to stand in for this genome's matching genes.

- O2 + L-Dopa => 4-(L-Alanin-3-yl)-2-hydroxy-cis,cis-muconate 6-semialdehyde + H+ in the cytosol. 3,4-Dihydroxy-L-Phenylalanine:Oxygen 4,5-Oxidoreductase (Recyclizing) (EC 1.13.11.-, 1.13.11.29), encoded by mtv:RVBD_0781.
- 3,4-Dihydroxymandelaldehyde + NADH + H+ <=> 3,4-Dihydroxyphenylethyleneglycol + NAD in the cytosol. 3,4-Dihydroxyphenylglycolaldehyde Reductase (EC 1.1.1.1), encoded by gva:HMPREF0424_0254.
- p-hydroxyphenylpyruvate => 4-Hydroxy-enol-phenylpyruvate in the cytosol. 3-(4-Hydroxyphenyl)pyruvate keto-enol-isomerase (EC 5.3.2.1), encoded by pmf:P9303_17651.
- 5-Carboxy-2-oxohept-3-enedioate + H+ => 2-Hydroxyhepta-2,4-dienedioate + CO2 in the cytosol. 5-Oxopent-3-ene-1,2,5-tricarboxylate carboxy-lyase (EC 4.1.1.68), encoded by aad:TC41_0457.
- 2-Oxohept-3-enedioate <=> 2-Hydroxyhepta-2,4-dienedioate in the cytosol. rxn02885 (EC 5.3.2.M1, 5.3.3.-), encoded by aad:TC41_0457.